NAD salvage pathway I (PNC VI cycle) in an organism or community that the file does not name
Subsystem of GCA_010669225.1 (dienerlab/2026_strain_course), a genome-scale metabolic model of an organism or community that the file does not name. It holds 8 reactions and 3 genes.

1. NAD+ phosphohydrolase, EC 3.6.1.23, 3.6.1.9
   H2O + NAD => 2 H+ + AMP + Nicotinamide ribonucleotide  (cytosol)
   Genes: CP048627_1_534
   KEGG R00103; MetaNetX MNXR101861

2. ATP:nicotinamide-nucleotide adenylyltransferase, EC 2.7.7.18
   ATP + Nicotinamide ribonucleotide <=> PPi + NAD  (cytosol)
   Genes: CP048627_1_1833
   KEGG R00137; MetaNetX MNXR95841

3. Nicotinate D-ribonucleotide:diphosphate phosphoribosyltransferase, EC 6.3.4.21
   PRPP + Niacin => PPi + Nicotinate ribonucleotide  (cytosol)
   Genes: CP048627_1_1490

4. ATP:nicotinamide-nucleotide adenylyltransferase, EC 2.7.7.18
   ATP + Nicotinate ribonucleotide <=> PPi + Deamido-NAD  (cytosol)
   Genes: CP048627_1_1833
   KEGG R03005; MetaNetX MNXR101978

5. deamido-NAD+:ammonia ligase (AMP-forming), EC 6.3.5.1
   NH3 + ATP + Deamido-NAD => PPi + 2 H+ + NAD + AMP  (cytosol)
   KEGG R00189; MetaNetX MNXR101897

6. Deamido-NAD+:L-glutamine amido-ligase (AMP-forming), EC 6.3.5.1
   H2O + ATP + Deamido-NAD + L-Glutamine => PPi + 2 H+ + NAD + AMP + L-Glutamate  (cytosol)
   KEGG R00257; MetaNetX MNXR97678

7. Deamino-NAD+ nucleotidohydrolase, EC 3.6.1.23, 3.6.1.9
   H2O + Deamido-NAD => 2 H+ + AMP + Nicotinate ribonucleotide  (cytosol)
   Genes: CP048627_1_534
   KEGG R03004; MetaNetX MNXR97624

8. nicotinic acid mononucleotide pyrophosphorylase, EC 6.3.4.21
   H2O + ATP + PRPP + Niacin => PPi + Phosphate + H+ + ADP + Nicotinate ribonucleotide  (cytosol)
   Genes: CP048627_1_1490
   KEGG R01724; MetaNetX MNXR101909

Genes: CP048627_1_534, CP048627_1_1833, CP048627_1_1490